Pathway: Two-component system - Novosphingobium sp. Gsoil 351
KEGG pathway nog02020
Organism: Novosphingobium sp. Gsoil 351 (Prokaryotes > Bacteria > Alphaproteobacteria > Novosphingobium)
Projected from a reference pathway through KEGG orthologs, so not all of it need apply to this organism.
Only part of this genome's gene assignments is listed here.
Class: Environmental Information Processing > Signal transduction

Two-component signal transduction systems enable bacteria to sense, respond, and adapt to changes in their environment or in their intracellular state. Each two-component system consists of a sensor protein-histidine kinase (HK) and a response regulator (RR). In the prototypical two-component pathway, the sensor HK phosphorylates its own conserved His residue in response to a signal(s) in the environment. Subsequently, the phosphoryl group of HK is transferred onto a specific Asp residue on the RR. The activated RR can then effect changes in cellular physiology, often by regulating gene expression. Two-component pathways thus often enable cells to sense and respond to stimuli by inducing changes in transcription.

[Interactions and regulation (reference wiring, genes placed by orthology)]
- Orthophosphate is linked to GKE62_01290 [phoR] (relation type not given).
- Potassium cation activates GKE62_15065 [kdpD].
- Nitrogen is linked to GKE62_01095 [glnL] and GKE62_01085 [ntrY] (relation type not given).
- Succinate/(S)-Malate/L-Aspartate is linked to GKE62_15215 [dctB] (relation type not given).

[Genes]
- GKE62_05775: c-type cytochrome [K00406]
- GKE62_10135: cytochrome b [K00412]
- cydB (GKE62_13620): cytochrome d ubiquinol oxidase subunit II [K00426; EC 7.1.1.7]
- GKE62_04670: acetyl-CoA C-acyltransferase [K00626; EC 2.3.1.9]
- GKE62_04730: acetyl-CoA acetyltransferase [K00626; EC 2.3.1.9]
- GKE62_16820: acetyl-CoA C-acyltransferase [K00626; EC 2.3.1.9]
- GKE62_16850: acetyl-CoA C-acyltransferase [K00626; EC 2.3.1.9]
- GKE62_10160: [protein-PII] uridylyltransferase [K00990; EC 2.7.7.59]
- GKE62_10815: phosphodiesterase [K01113; EC 3.1.3.1]
- GKE62_13370: alkaline phosphatase [K01113; EC 3.1.3.1]
- GKE62_02805: glutaminase [K01425; EC 3.5.1.2]
- GKE62_15375: CoA ester lyase [K01644; EC 4.1.3.34]
- GKE62_10630: UDP-N-acetylglucosamine 2-epimerase (non-hydrolyzing) [K01791; EC 5.1.3.14]
- glnA (GKE62_13150): type I glutamate--ammonia ligase [K01915; EC 6.3.1.2]
- GKE62_12200: heme A synthase [K02259; EC 1.17.99.9]
- cpaB (GKE62_13030): pilus assembly protein CpaB [K02279]
- GKE62_02010: CpaF family protein [K02283; EC 7.4.2.8]
- GKE62_07740: ATP-binding cassette domain-containing protein [K02283; EC 7.4.2.8]
- dnaA (GKE62_09810): chromosomal replication initiator protein [K02313]
- wecC (GKE62_10620): UDP-N-acetyl-D-mannosamine dehydrogenase [K02472; EC 1.1.1.336]
- GKE62_03280: Flp family type IVb pilin [K02651]
- GKE62_12460: Do family serine endopeptidase [K04771; EC 3.4.21.107]
- GKE62_05420: DUF4880 domain-containing protein [K07165]
- GKE62_01290: two-component sensor histidine kinase [K07636; EC 2.7.13.3]
- GKE62_15065: DUF4118 domain-containing protein [K07646; EC 2.7.13.3]
- GKE62_01095: PAS domain-containing sensor histidine kinase [K07708; EC 2.7.13.3]
- GKE62_01715: CusA/CzcA family heavy metal efflux RND transporter [K07787]
- GKE62_16100: cytochrome c family protein [K08738]
- GKE62_15215: sensor histidine kinase [K10125; EC 2.7.13.3]
- GKE62_06805: hypothetical protein [K10255; EC 1.14.19.23, 1.14.19.45]
- dctA (GKE62_15220): aerobic C4-dicarboxylate transport protein [K11103]
- GKE62_10235: TolC family outer membrane protein [K12340]
- GKE62_02880: response regulator [K13587; EC 2.7.13.3]
- GKE62_01085: HAMP domain-containing protein [K13598; EC 2.7.13.3]
- puhA (GKE62_08545): photosynthetic reaction center H subunit [K13991]
